Pathway: Biosynthesis of secondary metabolites - Amycolatopsis mediterranei S699 (part 2 of 3)
KEGG pathway amm01110
Organism: Amycolatopsis mediterranei S699 (Prokaryotes > Bacteria > Actinomycetota > Amycolatopsis)
Derived from the reference map by orthology, which does not show that the pathway is active here.

## dTDP-D-forosamine biosynthesis (module M00802, partly present)
3) dTDP-4-oxo-2,6-dideoxy-D-glucose <=> dTDP-4-oxo-2,3,6-trideoxy-D-glucose. dTDP-4-oxo-2,6-dideoxy-D-glucose + Reduced ferredoxin + H+ <=> dTDP-4-oxo-2,3,6-trideoxy-D-glucose + H2O + Oxidized ferredoxin (R08930, EC 4.2.1.164). Catalysed by dTDP-4-dehydro-2,6-dideoxy-D-glucose 3-dehydratase: AMES_0636, AMES_5355.
4) dTDP-4-oxo-2,3,6-trideoxy-D-glucose <=> dTDP-4-amino-2,3,4,6-tetradeoxy-D-glucose. Reaction R08931. No gene is listed for this step.
5) dTDP-4-amino-2,3,4,6-tetradeoxy-D-glucose <=> dTDP-D-forosamine. Reaction R08932. No gene is listed for this step.

## Ergothioneine biosynthesis, bacteria, histidine => ergothioneine (module M01062, partly present)
1) L-Glutamate + L-Cysteine => gamma-L-Glutamyl-L-cysteine. ATP + L-Glutamate + L-Cysteine <=> ADP + Orthophosphate + gamma-L-Glutamyl-L-cysteine (R00894, EC 6.3.2.2). Catalysed by glutamate---cysteine ligase: gshA (AMES_4905).
2) New starting compound: L-Histidine => Hercynine. L-Histidine + 3 S-Adenosyl-L-methionine + H+ <=> Hercynine + 3 S-Adenosyl-L-homocysteine (R01169, EC 2.1.1.44). Catalysed by L-histidine Nalpha-methyltransferase: AMES_4902.
3) gamma-L-Glutamyl-L-cysteine + Hercynine => gamma-L-Glutamyl-S-(hercyn-2-yl)-L-cysteine S-oxide. Hercynine + gamma-L-Glutamyl-L-cysteine + Oxygen <=> gamma-L-Glutamyl-S-(hercyn-2-yl)-L-cysteine S-oxide + H2O (R11013, EC 1.14.99.50). Catalysed by gamma-glutamyl hercynylcysteine S-oxide synthase: AMES_4904.
4) gamma-L-Glutamyl-S-(hercyn-2-yl)-L-cysteine S-oxide => S-(Hercyn-2-yl)-L-cysteine S-oxide. gamma-L-Glutamyl-S-(hercyn-2-yl)-L-cysteine S-oxide + H2O <=> S-(Hercyn-2-yl)-L-cysteine S-oxide + L-Glutamate (R11021, EC 3.5.1.118). Catalysed by gamma-glutamyl hercynylcysteine S-oxide hydrolase: AMES_4903.
5) S-(Hercyn-2-yl)-L-cysteine S-oxide => Ergothioneine. Reaction R11023. No gene is listed for this step.

## Neocarzinostatin naphthoate moiety biosynthesis, malonyl-CoA => 2-hydroxy-5-methyl-1-naphthoate => 2-hydroxy-7-methoxy-5-methyl-1-naphthoyl-CoA (module M00830, partly present)
1) Malonyl-CoA <=> 2-Hydroxy-5-methyl-1-naphthoate. Reaction R11125. No gene is listed for this step.
2) 2-Hydroxy-5-methyl-1-naphthoate <=> 2,7-Dihydroxy-5-methyl-1-naphthoate. 2-Hydroxy-5-methyl-1-naphthoate + 2 Reduced ferredoxin + 2 H+ + Oxygen <=> 2,7-Dihydroxy-5-methyl-1-naphthoate + 2 Oxidized ferredoxin + H2O (R10796, EC 1.14.15.31). Catalysed by 2-hydroxy-5-methyl-1-naphthoate 7-hydroxylase: AMES_7228.
3) 2,7-Dihydroxy-5-methyl-1-naphthoate <=> 2-Hydroxy-7-methoxy-5-methyl-1-naphthoate. S-Adenosyl-L-methionine + 2,7-Dihydroxy-5-methyl-1-naphthoate <=> S-Adenosyl-L-homocysteine + 2-Hydroxy-7-methoxy-5-methyl-1-naphthoate (R10963, EC 2.1.1.303). Catalysed by 2,7-dihydroxy-5-methyl-1-naphthoate 7-O-methyltransferase: AMES_3195.
4) 2-Hydroxy-7-methoxy-5-methyl-1-naphthoate <=> 2-Hydroxy-7-methoxy-5-methyl-1-naphthoyl-CoA. Reaction R10771. No gene is listed for this step.

## Further reactions
- Malonyl-CoA <=> 3,5,7,9,11,13,15-Heptaoxo-hexadecanoyl-[acp]. 8 Malonyl-CoA + Acyl-carrier protein <=> 3,5,7,9,11,13,15-Heptaoxo-hexadecanoyl-[acp] + 8 CO2 + 8 CoA (R09258, EC 2.3.1.-). Catalysed by minimal PKS ketosynthase (KS/KS alpha): fabF (AMES_5370); minimal PKS chain-length factor (CLF/KS beta): fabF (AMES_5369); minimal PKS acyl carrier protein: actI (AMES_5368).
- 3,5,7,9,11,13,15-Heptaoxo-hexadecanoyl-[acp] <=> 7,9,12-Octaketide intermediate 1 (R09259). Catalysed by minimal PKS ketosynthase (KS/KS alpha): fabF; minimal PKS chain-length factor (CLF/KS beta): fabF; minimal PKS acyl carrier protein: actI.
- 7,9,12-Octaketide intermediate 3 <=> Octaketide bicyclic intermediate. 7,9,12-Octaketide intermediate 3 <=> Octaketide bicyclic intermediate + H2O (R09305, EC 4.-.-.-). Catalysed by cyclase: AMES_0395, AMES_1359.
- Malonamoyl-[acyl-carrier protein] + Malonyl-CoA <=> 18-Carbamoyl-3,5,7,9,11,13,15,17-octaoxooctadecanoyl-[acp]. Malonamoyl-[acyl-carrier protein] + 8 Malonyl-CoA <=> 18-Carbamoyl-3,5,7,9,11,13,15,17-octaoxooctadecanoyl-[acp] + 8 CO2 + 8 CoA (R11516, EC 2.3.1.260). Catalysed by minimal PKS ketosynthase (KS/KS alpha): fabF; minimal PKS chain-length factor (CLF/KS beta): fabF; minimal PKS acyl carrier protein: actI.
- Malonyl-CoA <=> 3,5,7,9,11,13,15,17,19-Nonaoxo-eicosanoyl-[acp]. 10 Malonyl-CoA + Acyl-carrier protein <=> 3,5,7,9,11,13,15,17,19-Nonaoxo-eicosanoyl-[acp] + 10 CO2 + 10 CoA (R06643, EC 2.3.1.235, 2.3.1.-). Catalysed by minimal PKS ketosynthase (KS/KS alpha): fabF; minimal PKS chain-length factor (CLF/KS beta): fabF; minimal PKS acyl carrier protein: actI.
- OPC8-CoA <=> trans-2-Enoyl-OPC8-CoA. OPC8-CoA + FAD <=> trans-2-Enoyl-OPC8-CoA + FADH2 (R07888, EC 1.3.3.6). Catalysed by acyl-CoA oxidase: AMES_7958.
- 3-Oxo-OPC8-CoA <=> OPC6-CoA. OPC6-CoA + Acetyl-CoA <=> CoA + 3-Oxo-OPC8-CoA (R07891, EC 2.3.1.16). Catalysed by acetyl-CoA acyltransferase: atoB (AMES_2522), atoB (AMES_3343), atoB (AMES_3791), fadA (AMES_2603), fadA (AMES_3810), fadA (AMES_4558), fadA (AMES_7081).
- OPC6-CoA <=> trans-2-Enoyl-OPC6-CoA. OPC6-CoA + FAD <=> trans-2-Enoyl-OPC6-CoA + FADH2 (R07892, EC 1.3.3.6). Catalysed by acyl-CoA oxidase: AMES_7958.
- 3-Oxo-OPC6-CoA <=> OPC4-CoA. OPC4-CoA + Acetyl-CoA <=> CoA + 3-Oxo-OPC6-CoA (R07895, EC 2.3.1.16). Catalysed by acetyl-CoA acyltransferase: atoB, fadA.
- OPC4-CoA <=> trans-2-Enoyl-OPC4-CoA. OPC4-CoA + FAD <=> trans-2-Enoyl-OPC4-CoA + FADH2 (R07896, EC 1.3.3.6). Catalysed by acyl-CoA oxidase: AMES_7958.
- 3-Oxo-OPC4-CoA <=> (+)-7-Isojasmonic acid CoA. (+)-7-Isojasmonic acid CoA + Acetyl-CoA <=> CoA + 3-Oxo-OPC4-CoA (R07899, EC 2.3.1.16). Catalysed by acetyl-CoA acyltransferase: atoB, fadA.
- Acetyl-CoA <=> Acetoacetyl-CoA. 2 Acetyl-CoA <=> CoA + Acetoacetyl-CoA (R00238, EC 2.3.1.16, 2.3.1.9). Catalysed by acetyl-CoA C-acetyltransferase: atoB (AMES_1568), atoB, atoB (AMES_2527), atoB (AMES_6848), atoB (AMES_7091), atoB (AMES_7776), atoB (AMES_7986), atoB (AMES_9097); acetyl-CoA acyltransferase: atoB, fadA.
- 2-Phosphoglycolate <=> Glycolate. 2-Phosphoglycolate + H2O <=> Glycolate + Orthophosphate (R01334, EC 3.1.3.18). Catalysed by phosphoglycolate phosphatase: AMES_6691, gph (AMES_8361).
- Glycolate + Oxygen <=> Glyoxylate + Hydrogen peroxide (R00475, EC 1.1.3.15). Catalysed by glycolate dehydrogenase FAD-linked subunit: glcD (AMES_7765), dld (AMES_8988).
- Glyoxylate + L-Glutamate <=> 2-Oxoglutarate + Glycine. Glycine + 2-Oxoglutarate <=> Glyoxylate + L-Glutamate (R00372, EC 2.6.1.-). Catalysed by 2-aminoadipate transaminase: avtA (AMES_9218).
- Glycine <=> L-Serine. 5,10-Methylenetetrahydrofolate + Glycine + H2O <=> Tetrahydrofolate + L-Serine (R00945, EC 2.1.2.1). Catalysed by glycine hydroxymethyltransferase: glyA (AMES_1803), glyA (AMES_7442), glyA (AMES_8626).
- Hydroxypyruvate <=> D-Glycerate. D-Glycerate + NAD+ <=> Hydroxypyruvate + NADH + H+ (R01388, EC 1.1.1.26). Catalysed by glyoxylate reductase: AMES_1836.
- Glycine <=> Ammonia. Glycine + Tetrahydrofolate + NAD+ <=> 5,10-Methylenetetrahydrofolate + Ammonia + CO2 + NADH + H+ (R01221, EC 1.4.1.27). Catalysed by glycine cleavage system P protein (glycine dehydrogenase): gcvP (AMES_1800), gcvP (AMES_4924); dihydrolipoyl dehydrogenase: pdhD (AMES_2149), pdhD (AMES_6826); glycine cleavage system T protein (aminomethyltransferase): gcvT (AMES_1801); glycine cleavage system H protein: gcvH (AMES_1802), gcvH (AMES_4932).
- 2-Methoxy-6-all-trans-polyprenyl-1,4-benzoquinol <=> 5-Methoxy-2-methyl-3-(all-trans-polyprenyl)benzene-1,4-diol. S-Adenosyl-L-methionine + 2-Methoxy-6-all-trans-polyprenyl-1,4-benzoquinol <=> S-Adenosyl-L-homocysteine + 5-Methoxy-2-methyl-3-(all-trans-polyprenyl)benzene-1,4-diol (R09737, EC 2.1.1.201). Catalysed by demethylmenaquinone methyltransferase / 2-methoxy-6-polyprenyl-1,4-benzoquinol methylase: ubiE.
- D-Fructose 6-phosphate <=> D-Mannose 6-phosphate. D-Mannose 6-phosphate <=> D-Fructose 6-phosphate (R00772, EC 5.3.1.8). Catalysed by mannose-6-phosphate isomerase: manA (AMES_1584), manA (AMES_7893).
- D-Mannose 6-phosphate <=> D-Mannose 1-phosphate (R01818, EC 5.4.2.8). Catalysed by phosphomannomutase: AMES_0903, manB (AMES_7896).
- D-Mannose 1-phosphate <=> GDP-mannose. GTP + D-Mannose 1-phosphate <=> Diphosphate + GDP-mannose (R00885, EC 2.7.7.13). Catalysed by mannose-1-phosphate guanylyltransferase: AMES_1012.
- L-Galactose <=> L-Galactono-1,4-lactone. L-Galactose + NAD+ <=> L-Galactono-1,4-lactone + NADH + H+ (R07675, EC 1.1.1.122). Catalysed by D-threo-aldose 1-dehydrogenase: AMES_1827, AMES_3058.
- Anthranilate <=> Anthraniloyl-CoA. ATP + Anthranilate + CoA <=> AMP + Diphosphate + Anthraniloyl-CoA (R00982, EC 6.2.1.32). Catalysed by 2-aminobenzoate-CoA ligase: acs (AMES_3321).
- Anthraniloyl-CoA <=> 2-Methylquinolin-4-ol. Anthraniloyl-CoA + 2 Malonyl-CoA <=> 2-Methylquinolin-4-ol + 3 CO2 + 3 CoA (R12049, EC 2.3.1.-). Catalysed by acyl carrier protein: acpP (AMES_2083), acpP (AMES_3458), acpP (AMES_3587), acpP (AMES_3959), AMES_3982, acpP (AMES_3997), AMES_4132, acpP (AMES_4551).
- Indoleglycerol phosphate <=> Indole. Indoleglycerol phosphate <=> Indole + D-Glyceraldehyde 3-phosphate (R02340, EC 4.2.1.20). Catalysed by tryptophan synthase alpha chain: trpA; tryptophan synthase beta chain: trpB; tryptophan synthase beta chain: trpB.
- L-Methionine <=> S-Adenosyl-L-methionine. Orthophosphate + Diphosphate + S-Adenosyl-L-methionine <=> ATP + L-Methionine + H2O (R00177, EC 2.5.1.6). Catalysed by S-adenosylmethionine synthetase: metK (AMES_2730).
- L-4-Hydroxyphenylglycine + L-Arginine + L-Serine <=> Nocardicin G. 5 ATP + 3 L-4-Hydroxyphenylglycine + L-Arginine + L-Serine + H2O <=> 5 AMP + 5 Diphosphate + Nocardicin G + L-4-Hydroxyphenylglycyl-L-arginine (R10880). Catalysed by MbtH protein: mbtH (AMES_3069), mbtH (AMES_3988), mbtH (AMES_4709), mbtH (AMES_4734), mbtH (AMES_4971), mbtH (AMES_6146).
- O-Phospho-L-serine <=> N-[(2S)-2-Amino-2-carboxyethyl]-L-glutamate. O-Phospho-L-serine + L-Glutamate <=> N-[(2S)-2-Amino-2-carboxyethyl]-L-glutamate + Orthophosphate (R11705, EC 2.5.1.140). Catalysed by N-(2-amino-2-carboxyethyl)-L-glutamate synthase: cysK (AMES_3985), cysK (AMES_3991), cysK (AMES_4736), cysK (AMES_6137).
- dTDP-3-methyl-4-oxo-2,6-dideoxy-D-glucose <=> dTDP-3-methyl-4-oxo-2,6-dideoxy-L-allose (R08934, EC 5.1.3.-). Catalysed by 5-epimerase: rfbC (AMES_7844).
- dTDP-4-oxo-2,6-dideoxy-D-allose <=> dTDP-4-oxo-2,6-dideoxy-L-mannose (R06433, EC 5.1.3.-). Catalysed by 5-epimerase: rfbC.
- dTDP-3-N,N-dimethylamino-2,3,6-trideoxy-4-keto-D-glucose <=> dTDP-3-N,N-dimethylamino-4-oxo-2,3,6-trideoxy-L-allose (R11046, EC 5.1.3.-). Catalysed by 5-epimerase: rfbC.
- (S)-beta-Tyrosyl-[pcp] <=> (S)-3-Chloro-beta-tyrosyl-[pcp]. (S)-beta-Tyrosyl-[pcp] + FADH2 + Cl- + Oxygen + H+ <=> (S)-3-Chloro-beta-tyrosyl-[pcp] + FAD + 2 H2O (R11368, EC 1.14.19.-). Catalysed by flavin reductase: AMES_6757.
- (S)-beta-Tyrosyl-[pcp] <=> 3-(4-Hydroxyphenyl)-3-oxopropanoyl-[pcp] (R11369). Catalysed by PLP-dependent transaminase: AMES_6733.
- (R)-2-Aza-beta-tyrosyl-[pcp] <=> (R)-2-Aza-3-chloro-beta-tyrosyl-[pcp]. (R)-2-Aza-beta-tyrosyl-[pcp] + FADH2 + Cl- + Oxygen + H+ <=> (R)-2-Aza-3-chloro-beta-tyrosyl-[pcp] + FAD + 2 H2O (R11393, EC 1.14.19.-). Catalysed by flavin reductase: AMES_6757.
- Fe-coproporphyrin III <=> Heme. Fe-coproporphyrin III + 2 Hydrogen peroxide <=> Heme + 2 CO2 + 4 H2O (R11522, EC 1.3.98.5). Catalysed by hydrogen peroxide-dependent heme synthase: AMES_2617.
- L-Arogenate <=> L-Phenylalanine. L-Arogenate <=> L-Phenylalanine + H2O + CO2 (R00691, EC 4.2.1.51). Catalysed by prephenate dehydratase: pheA.
- O-Acetyl-L-serine + Hydrogen sulfide <=> L-Cysteine. O-Acetyl-L-serine + Hydrogen sulfide <=> L-Cysteine + Acetate (R00897, EC 2.5.1.47). Catalysed by cysteine synthase: cysK (AMES_0505), cysK (AMES_8164).
- 3-Dehydroshikimate <=> 3,4-Dihydroxybenzoate. 3-Dehydroshikimate <=> 3,4-Dihydroxybenzoate + H2O (R01627, EC 4.2.1.118). Catalysed by 3-dehydroshikimate dehydratase: AMES_4309.
- Cadaverine => N-Hydroxycadaverine. Cadaverine + FADH2 + Oxygen <=> N-Hydroxycadaverine + FAD + H2O (R13598, EC 1.14.13.-). Catalysed by putrescine/cadaverine/1,3-diaminopropane N-hydroxylase: iucD (AMES_2665).
- trans,trans-Farnesyl diphosphate <=> di-trans,poly-cis-Undecaprenyl diphosphate. trans,trans-Farnesyl diphosphate + 8 Isopentenyl diphosphate <=> di-trans,poly-cis-Undecaprenyl diphosphate + 8 Diphosphate (R06447, EC 2.5.1.31). Catalysed by undecaprenyl diphosphate synthase: uppS (AMES_6515).
- trans,trans-Farnesyl diphosphate <=> (1E,4S,5E,7R)-Germacra-1(10),5-dien-11-ol. trans,trans-Farnesyl diphosphate + H2O <=> (1E,4S,5E,7R)-Germacra-1(10),5-dien-11-ol + Diphosphate (R07647, EC 4.2.3.22). Catalysed by germacradienol/geosmin synthase: AMES_1317.
- (1E,4S,5E,7R)-Germacra-1(10),5-dien-11-ol <=> Geosmin. (1E,4S,5E,7R)-Germacra-1(10),5-dien-11-ol + H2O <=> Geosmin + Acetone (R09487, EC 4.1.99.16). Catalysed by germacradienol/geosmin synthase: AMES_1317.
- S-Farnesyl protein <=> Protein C-terminal S-farnesyl-L-cysteine. S-Farnesyl protein + H2O <=> Protein C-terminal S-farnesyl-L-cysteine + Peptide (R09845, EC 3.4.24.84). Catalysed by STE24 endopeptidase: AMES_2000.
- Acyl-carrier protein + Malonyl-CoA <=> Malonyl-[acyl-carrier protein]. Malonyl-CoA + Acyl-carrier protein <=> CoA + Malonyl-[acyl-carrier protein] (R01626, EC 2.3.1.39). Catalysed by [acyl-carrier-protein] S-malonyltransferase: fabD (AMES_2085).
- Ultra-long-chain mono-unsaturated trans-2-enoyl-[acyl-carrier protein] <=> Ultra-long-chain mono-unsaturated acyl-[acyl-carrier protein]. Ultra-long-chain mono-unsaturated acyl-[acyl-carrier protein] + NAD+ <=> Ultra-long-chain mono-unsaturated trans-2-enoyl-[acyl-carrier protein] + NADH + H+ (R13269, EC 1.3.1.118). Catalysed by meromycolic acid enoyl-[acyl-carrier protein] reductase: AMES_4881.
- Ultra-long-chain di-unsaturated trans-2-enoyl-[acyl-carrier protein] <=> Ultra-long-chain di-unsaturated acyl-[acyl-carrier protein]. Ultra-long-chain di-unsaturated acyl-[acyl-carrier protein] + NAD+ <=> Ultra-long-chain di-unsaturated trans-2-enoyl-[acyl-carrier protein] + NADH + H+ (R13273, EC 1.3.1.118). Catalysed by meromycolic acid enoyl-[acyl-carrier protein] reductase: AMES_4881.
- Propanoyl-CoA + Malonyl-CoA <=> 3,5,7,9,11,13,15,17,19-Nonaoxo-henicosanoyl-[acp]. Propanoyl-CoA + 9 Malonyl-CoA + Acyl-carrier protein <=> 3,5,7,9,11,13,15,17,19-Nonaoxo-henicosanoyl-[acp] + 9 CO2 + 9 CoA (R06644, EC 2.3.1.-). Catalysed by minimal PKS ketosynthase (KS/KS alpha): fabF; minimal PKS chain-length factor (CLF/KS beta): fabF; minimal PKS acyl carrier protein: actI.
- Acetyl-CoA <=> Malonyl-CoA. ATP + Acetyl-CoA + HCO3- <=> ADP + Orthophosphate + Malonyl-CoA (R00742, EC 6.4.1.2). Catalysed by acetyl-CoA/propionyl-CoA/long-chain acyl-CoA carboxylase, biotin carboxylase, biotin carboxyl carrier protein: AMES_0931.
- Acetaldehyde <=> Acetate. Acetaldehyde + NAD+ + H2O <=> Acetate + NADH + H+ (R00710, EC 1.2.1.3). Catalysed by aldehyde dehydrogenase (NAD+): AMES_0878, AMES_1392, AMES_3788, AMES_7025, AMES_7101.
- Acetate <=> Acetyl-CoA. ATP + Acetate + CoA <=> AMP + Diphosphate + Acetyl-CoA (R00235, EC 6.2.1.1). Catalysed by acetyl-CoA synthetase: acs (AMES_4937), acs (AMES_5276), acs (AMES_8684).
- Propanoyl-CoA + Acetyl-CoA <=> 2-Methylacetoacetyl-CoA. Propanoyl-CoA + Acetyl-CoA <=> CoA + 2-Methylacetoacetyl-CoA (R00927, EC 2.3.1.16). Catalysed by acetyl-CoA acyltransferase: atoB, fadA.
- cis-beta-D-Glucosyl-2-hydroxycinnamate <=> cis-2-Hydroxycinnamate. cis-beta-D-Glucosyl-2-hydroxycinnamate + H2O <=> cis-2-Hydroxycinnamate + D-Glucose (R04998, EC 3.2.1.21). Catalysed by beta-glucosidase: AMES_0936, AMES_1287, bglX (AMES_1705), AMES_3954, AMES_4296, bglX (AMES_5187), AMES_7157, bglX (AMES_7268), AMES_7462, AMES_8483; beta-glucosidase: bglB (AMES_0083), bglB (AMES_2417), bglB (AMES_3813), bglB (AMES_5136), bglB (AMES_7997), bglB (AMES_8240).
- Malonyl-CoA <=> 3-Hydroxyhexadeca-4,6,8,10,12,14-hexaenoyl-[acp]. 8 Malonyl-CoA + 7 NADPH + 7 H+ + Acyl-carrier protein <=> 3-Hydroxyhexadeca-4,6,8,10,12,14-hexaenoyl-[acp] + 8 CoA + 8 CO2 + 6 H2O + 7 NADP+ (R11435). Catalysed by enediyne polyketide synthase: AMES_6759.
- 3-Hydroxyhexadeca-4,6,8,10,12,14-hexaenoyl-[acp] <=> 1,3,5,7,9,11,13-Pentadecaheptaene. 3-Hydroxyhexadeca-4,6,8,10,12,14-hexaenoyl-[acp] <=> 1,3,5,7,9,11,13-Pentadecaheptaene + CO2 + Acyl-carrier protein (R11436). Catalysed by enediyne core biosynthesis thioesterase: AMES_6758.
- Malonyl-CoA <=> Dodecanoyl-[acyl-carrier protein]. Malonyl-CoA + Acetyl-CoA <=> Dodecanoyl-[acyl-carrier protein] (R11671). Catalysed by 3-oxoacyl-[acyl-carrier protein] reductase: fabG (AMES_0207), fabG (AMES_1326), AMES_1427, fabG (AMES_2332), fabG (AMES_2974), fabG (AMES_3109), fabG (AMES_3344), AMES_3432, fabG (AMES_3770), fabG (AMES_3994), AMES_5361, AMES_5365, AMES_5570, fabG (AMES_5629), AMES_7351, fabG (AMES_9096), fabG (AMES_9189); [acyl-carrier-protein] S-malonyltransferase: fabD.
- Phosphoenolpyruvate + Glycerone <=> Pyruvate + Glycerone phosphate (R01012, EC 2.7.1.121). Catalysed by phosphoenolpyruvate---glycerone phosphotransferase subunit DhaK: dhaK (AMES_7631).
- Pyruvate <=> Phosphoenolpyruvate. ATP + Pyruvate <=> ADP + Phosphoenolpyruvate (R00200, EC 2.7.1.40). Catalysed by pyruvate kinase: pyk (AMES_2442).
- Pyruvate <=> Acetyl-CoA. Pyruvate + CoA + NAD+ <=> Acetyl-CoA + CO2 + NADH + H+ (R00209, EC 1.2.1.104). Catalysed by pyruvate dehydrogenase E1 component: aceE (AMES_1971), aceE (AMES_2096); dihydrolipoyl dehydrogenase: pdhD; pyruvate dehydrogenase E2 component (dihydrolipoyllysine-residue acetyltransferase): sucB (AMES_2148).
- Pyruvate <=> Acetyl-CoA. 2 Reduced ferredoxin + Acetyl-CoA + CO2 + 2 H+ <=> 2 Oxidized ferredoxin + Pyruvate + CoA (R01196, EC 1.2.7.11). Catalysed by 2-oxoglutarate/2-oxoacid ferredoxin oxidoreductase subunit alpha: korA (AMES_0539); 2-oxoglutarate/2-oxoacid ferredoxin oxidoreductase subunit beta: korB (AMES_0538).
- Oxaloacetate <=> Phosphoenolpyruvate. GTP + Oxaloacetate <=> GDP + Phosphoenolpyruvate + CO2 (R00431, EC 4.1.1.32). Catalysed by phosphoenolpyruvate carboxykinase (GTP): pckA (AMES_9115).
- Oxaloacetate <=> Phosphoenolpyruvate. ITP + Oxaloacetate <=> IDP + Phosphoenolpyruvate + CO2 (R00726, EC 4.1.1.32). Catalysed by phosphoenolpyruvate carboxykinase (GTP): pckA.
- Sinapyl alcohol <=> Syringyl lignin (R03919, EC 1.11.1.21). Catalysed by catalase-peroxidase: katG (AMES_4057).
- Dopamine <=> 3,4-Dihydroxyphenylacetaldehyde. Dopamine + H2O + Oxygen <=> 3,4-Dihydroxyphenylacetaldehyde + Ammonia + Hydrogen peroxide (R04300, EC 1.4.3.4). Catalysed by monoamine oxidase: AMES_3442.
- (S)-4-Hydroxymandelate <=> 4-Hydroxyphenylglyoxylate. (S)-4-Hydroxymandelate + Oxygen <=> 4-Hydroxyphenylglyoxylate + Hydrogen peroxide (R06633, EC 1.1.3.46). Catalysed by 4-hydroxymandelate oxidase: AMES_0890.
- L-Tyrosine <=> 3-(4-Hydroxyphenyl)pyruvate. L-Tyrosine + 2-Oxoglutarate <=> 3-(4-Hydroxyphenyl)pyruvate + L-Glutamate (R00734, EC 2.6.1.9). Catalysed by histidinol-phosphate aminotransferase: hisC.
- L-Tyrosine <=> 3,4-Dihydroxy-L-phenylalanine. L-Tyrosine + Hydrogen peroxide <=> 3,4-Dihydroxy-L-phenylalanine + H2O (R12611, EC 1.11.2.6). Catalysed by L-tyrosine peroxygenase: AMES_5460.
- Coniferyl alcohol <=> Guaiacyl lignin (R02596, EC 1.11.1.21). Catalysed by catalase-peroxidase: katG.
- 4-Coumaryl alcohol <=> p-Hydroxyphenyl lignin (R04007, EC 1.11.1.21). Catalysed by catalase-peroxidase: katG.
- Isopentenyl diphosphate + Geranyl diphosphate <=> 2-cis,6-trans-Farnesyl diphosphate. Geranyl diphosphate + Isopentenyl diphosphate <=> 2-cis,6-trans-Farnesyl diphosphate + Diphosphate (R08528, EC 2.5.1.68). Catalysed by short-chain Z-isoprenyl diphosphate synthase: uppS (AMES_7953).
- Dimethylallyl diphosphate <=> tRNA containing 6-isopentenyladenosine. Dimethylallyl diphosphate + tRNA adenine <=> Diphosphate + tRNA containing 6-isopentenyladenosine (R01122, EC 2.5.1.75). Catalysed by tRNA dimethylallyltransferase: miaA (AMES_2357).
- Dimethylallyl diphosphate <=> 1-Hydroxy-2-methyl-2-butenyl 4-diphosphate. Dimethylallyl diphosphate + 2 Oxidized ferredoxin + H2O <=> 1-Hydroxy-2-methyl-2-butenyl 4-diphosphate + 2 Reduced ferredoxin + 2 H+ (R08210, EC 1.17.7.4). Catalysed by 4-hydroxy-3-methylbut-2-en-1-yl diphosphate reductase: lytB.
- Menaquinone <=> Menaquinol. Menaquinone + H+ + NADH <=> Menaquinol + NAD+ (R02964, EC 1.6.5.2). Catalysed by NAD(P)H dehydrogenase (quinone): wrbA (AMES_6202); NAD(P)H dehydrogenase (quinone): AMES_3031, AMES_3412, AMES_6418.
- 6-Amino-6-deoxyfutalosine <=> Futalosine. 6-Amino-6-deoxyfutalosine + H2O <=> Futalosine + Ammonia (R10695, EC 3.5.4.40). Catalysed by aminodeoxyfutalosine deaminase: add (AMES_6184).
- Phylloquinol <=> Phylloquinone. Phylloquinone + NADH + H+ <=> Phylloquinol + NAD+ (R03816, EC 1.6.5.2). Catalysed by NAD(P)H dehydrogenase (quinone): wrbA; NAD(P)H dehydrogenase (quinone): AMES_3031, AMES_3412, AMES_6418.
- L-Valine <=> 3-Methyl-2-oxobutanoic acid. L-Valine + H2O + NAD+ <=> 3-Methyl-2-oxobutanoic acid + Ammonia + NADH + H+ (R01434, EC 1.4.1.23). Catalysed by valine dehydrogenase (NAD+): AMES_6856.
- 2-Oxoglutarate <=> Succinyl-CoA. 2 Reduced ferredoxin + Succinyl-CoA + CO2 + 2 H+ <=> 2 Oxidized ferredoxin + 2-Oxoglutarate + CoA (R01197, EC 1.2.7.11, 1.2.7.3). Catalysed by 2-oxoglutarate/2-oxoacid ferredoxin oxidoreductase subunit alpha: korA; 2-oxoglutarate/2-oxoacid ferredoxin oxidoreductase subunit beta: korB.
- 2-Oxoglutarate <=> Succinyl-CoA. 2-Oxoglutarate + CoA + NAD+ <=> Succinyl-CoA + CO2 + NADH + H+ (R08549, EC 1.2.1.105). Catalysed by dihydrolipoyl dehydrogenase: pdhD; multifunctional 2-oxoglutarate metabolism enzyme: kgd (AMES_7831).
- L-Glutamate <=> 2-Oxoglutarate. 2 L-Glutamate + NADP+ <=> L-Glutamine + 2-Oxoglutarate + NADPH + H+ (R00114, EC 1.4.1.13). Catalysed by glutamate synthase (NADPH) large chain: gltB (AMES_2280), gltB (AMES_6928); glutamate synthase (NADPH) small chain: gltD (AMES_2281), gltD (AMES_6929).
- L-Glutamate <=> L-Glutamyl 5-phosphate. ATP + L-Glutamate <=> ADP + L-Glutamyl 5-phosphate (R00239, EC 2.7.2.11). Catalysed by glutamate 5-kinase: proB (AMES_6604).
- L-Glutamate <=> N-Acetyl-L-glutamate. Acetyl-CoA + L-Glutamate <=> CoA + N-Acetyl-L-glutamate (R00259, EC 2.3.1.1). Catalysed by amino-acid N-acetyltransferase: argA (AMES_6194); glutamate N-acetyltransferase / amino-acid N-acetyltransferase: argJ (AMES_5959); N-acetylglutamate synthase: AMES_1020.
- N-Acetyl-L-glutamate <=> N-Acetyl-L-glutamate 5-phosphate. ATP + N-Acetyl-L-glutamate <=> ADP + N-Acetyl-L-glutamate 5-phosphate (R02649, EC 2.7.2.8). Catalysed by acetylglutamate kinase: argB (AMES_5958).
- L-Glutamate + L-Aspartate 4-semialdehyde <=> 2-Oxoglutarate + L-2,4-Diaminobutanoate (R06977, EC 2.6.1.76). Catalysed by diaminobutyrate-2-oxoglutarate transaminase: ectB (AMES_8465).
- Links L-2,4-Diaminobutanoate and 1,3-Diaminopropane. L-2,4-Diaminobutanoate <=> 1,3-Diaminopropane + CO2 (R07650, EC 4.1.1.86). Catalysed by L-2,4-diaminobutyrate decarboxylase: AMES_2664.
- Uroporphyrinogen I <=> Coproporphyrinogen I. Uroporphyrinogen I <=> Coproporphyrinogen I + 4 CO2 (R04972, EC 4.1.1.37). Catalysed by uroporphyrinogen decarboxylase: hemE.
- Coproporphyrinogen III <=> Coproporphyrin III. Coproporphyrinogen III + 3 Oxygen <=> Coproporphyrin III + 3 Hydrogen peroxide (R04178, EC 1.3.3.15). Catalysed by protoporphyrinogen/coproporphyrinogen III oxidase: hemY.
- Protoporphyrin <=> Magnesium protoporphyrin. ATP + Protoporphyrin + Magnesium cation + H2O <=> ADP + Orthophosphate + Magnesium protoporphyrin + 2 H+ (R03877, EC 6.6.1.1). Catalysed by magnesium chelatase subunit D: chlD (AMES_6946); magnesium chelatase subunit I: chlI (AMES_4875).
- Heme <=> Heme O. Heme + H2O + trans,trans-Farnesyl diphosphate <=> Heme O + Diphosphate (R07411, EC 2.5.1.141). Catalysed by heme o synthase: cyoE (AMES_2782).
- Heme O <=> Heme A. Heme O + H2O + 2 Acceptor <=> Heme A + 2 Reduced acceptor (R07412, EC 1.17.99.9). Catalysed by heme a synthase: AMES_2795.
- Heme <=> Biliverdin. Heme + 6 Reduced ferredoxin + 3 Oxygen + 6 H+ <=> Biliverdin + Fe2+ + CO + 6 Oxidized ferredoxin + 3 H2O (R11579, EC 1.14.15.20). Catalysed by heme oxygenase (biliverdin-producing, ferredoxin): AMES_8347.
- 3-Phospho-D-glycerate <=> 3-Phospho-D-glyceroyl phosphate. ATP + 3-Phospho-D-glycerate <=> ADP + 3-Phospho-D-glyceroyl phosphate (R01512, EC 2.7.2.3). Catalysed by phosphoglycerate kinase: pgk (AMES_2771).
- 3-Phospho-D-glycerate <=> 3-Phosphonooxypyruvate. 3-Phospho-D-glycerate + NAD+ <=> 3-Phosphonooxypyruvate + NADH + H+ (R01513, EC 1.1.1.95). Catalysed by D-3-phosphoglycerate dehydrogenase / 2-oxoglutarate reductase: serA (AMES_1682).
- L-Serine <=> Pyruvate. L-Serine <=> Pyruvate + Ammonia (R00220, EC 4.3.1.17, 4.3.1.19). Catalysed by L-serine dehydratase: sdaA (AMES_1805); threonine dehydratase: ilvA (AMES_1623), ilvA (AMES_3283), ilvA (AMES_5790), ilvA (AMES_7979), ilvA (AMES_8450).
- L-Serine <=> O-Phospho-L-serine. O-Phospho-L-serine + H2O <=> L-Serine + Orthophosphate (R00582, EC 3.1.3.3). Catalysed by phosphoserine phosphatase: serB (AMES_7611).
- O-Phospho-L-serine <=> 3-Phosphonooxypyruvate. O-Phospho-L-serine + 2-Oxoglutarate <=> 3-Phosphonooxypyruvate + L-Glutamate (R04173, EC 2.6.1.52). Catalysed by phosphoserine aminotransferase: serC (AMES_8332).
- L-Serine <=> L-Cysteine. L-Serine + Hydrogen sulfide <=> L-Cysteine + H2O (R00891, EC 4.2.1.22). Catalysed by cystathionine beta-synthase: AMES_7985.
- L-Serine <=> L-Cystathionine. L-Serine + L-Homocysteine <=> L-Cystathionine + H2O (R01290, EC 4.2.1.22). Catalysed by cystathionine beta-synthase: AMES_7985.
- L-Cystathionine <=> L-Homocysteine. L-Cystathionine + H2O <=> L-Homocysteine + Ammonia + Pyruvate (R01286, EC 4.4.1.13). Catalysed by cysteine-S-conjugate beta-lyase: AMES_8166.
- L-Homocysteine <=> L-Methionine. 5-Methyltetrahydrofolate + L-Homocysteine <=> Tetrahydrofolate + L-Methionine (R00946, EC 2.1.1.13). Catalysed by 5-methyltetrahydrofolate--homocysteine methyltransferase: metH (AMES_4860), metH (AMES_5113).
- 2-(2'-Methylthio)ethylmalic acid <=> 3-(2'-Methylthio)ethylmalic acid (R08620, EC 4.2.1.170). Catalysed by 3-isopropylmalate/(R)-2-methylmalate dehydratase large subunit: leuC.
- 2-Oxo-5-methylthiopentanoic acid <=> Homomethionine. 2-Oxo-5-methylthiopentanoic acid + L-Amino acid <=> Homomethionine + 2-Oxo acid (R08622, EC 2.6.1.-). Catalysed by branched-chain amino acid aminotransferase: ilvE.
- D-Glycerate <=> 2-Phospho-D-glycerate. D-Glycerate + ATP <=> 2-Phospho-D-glycerate + ADP (R08572, EC 2.7.1.165). Catalysed by glycerate 2-kinase: glxK (AMES_1835), glxK (AMES_4534).
- 2-Phospho-D-glycerate <=> Phosphoenolpyruvate. 2-Phospho-D-glycerate <=> Phosphoenolpyruvate + H2O (R00658, EC 4.2.1.11). Catalysed by enolase 1/2/3: eno (AMES_8019), eno (AMES_8073).
- 2-Phospho-D-glycerate <=> 3-Phospho-D-glycerate (R01518, EC 5.4.2.11). Catalysed by 2,3-bisphosphoglycerate-dependent phosphoglycerate mutase: gpm (AMES_0456).
- Ammonia <=> L-Glutamine. L-Glutamine + H2O <=> L-Glutamate + Ammonia (R00256, EC 3.5.1.2, 6.3.5.5). Catalysed by glutaminase: glsA (AMES_4545); carbamoyl-phosphate synthase large subunit: carB; carbamoyl-phosphate synthase small subunit: carA; phosphoribosylformylglycinamidine synthase subunit PurQ / glutaminase: purL (AMES_8913).
- L-Proline <=> (S)-1-Pyrroline-5-carboxylate. L-Proline + NAD+ <=> (S)-1-Pyrroline-5-carboxylate + NADH + H+ (R01248, EC 1.5.1.2). Catalysed by pyrroline-5-carboxylate reductase: proC (AMES_0465).
- L-Proline <=> (S)-1-Pyrroline-5-carboxylate. L-Proline + NADP+ <=> (S)-1-Pyrroline-5-carboxylate + NADPH + H+ (R01251, EC 1.5.1.2). Catalysed by pyrroline-5-carboxylate reductase: proC.
- L-Proline <=> (S)-1-Pyrroline-5-carboxylate. L-Proline + Quinone <=> (S)-1-Pyrroline-5-carboxylate + Hydroquinone (R01253, EC 1.5.5.2). Catalysed by proline dehydrogenase: putA (AMES_2634).
- ATP + Glycerol <=> ADP + sn-Glycerol 3-phosphate (R00847, EC 2.7.1.30). Catalysed by glycerol kinase: glpK (AMES_0922), glpK (AMES_4357), glpK (AMES_4360).
- Links sn-Glycerol 3-phosphate and Glycerol. sn-Glycerol 3-phosphate + H2O <=> Glycerol + Orthophosphate (R00841, EC 3.1.3.21). Catalysed by glycerol-1-phosphatase: AMES_5946.
- Links D-Glyceraldehyde and D-Glycerate. D-Glyceraldehyde + NAD+ + H2O <=> D-Glycerate + NADH + H+ (R01752, EC 1.2.1.3). Catalysed by aldehyde dehydrogenase (NAD+): AMES_0878, AMES_1392, AMES_3788, AMES_7025, AMES_7101.
- Links Triacylglycerol and 1,2-Diacyl-sn-glycerol. Triacylglycerol + H2O <=> 1,2-Diacyl-sn-glycerol + Fatty acid (R02250, EC 3.1.1.3). Catalysed by triacylglycerol lipase: AMES_1349.
- CDP-diacylglycerol <=> Phosphatidylserine. CDP-diacylglycerol + L-Serine <=> CMP + Phosphatidylserine (R01800, EC 2.7.8.8). Catalysed by CDP-diacylglycerol---serine O-phosphatidyltransferase: pssA (AMES_8433).
- Phosphatidylserine <=> Phosphatidylethanolamine. Phosphatidylserine <=> Phosphatidylethanolamine + CO2 (R02055, EC 4.1.1.65). Catalysed by phosphatidylserine decarboxylase: psd (AMES_8432).
- Phosphatidate <=> CDP-diacylglycerol. CTP + Phosphatidate <=> Diphosphate + CDP-diacylglycerol (R01799, EC 2.7.7.41). Catalysed by phosphatidate cytidylyltransferase: cdsA (AMES_1963).
- Phosphatidate <=> 1-Acyl-sn-glycerol 3-phosphate. Phosphatidate + CoA <=> 1-Acyl-sn-glycerol 3-phosphate + Acyl-CoA (R02241, EC 2.3.1.51). Catalysed by 1-acyl-sn-glycerol-3-phosphate acyltransferase: plsC (AMES_1044), plsC (AMES_2430), plsC (AMES_5914).
- Phosphatidylcholine <=> 1,2-Diacyl-sn-glycerol. Phosphatidylcholine + H2O <=> 1,2-Diacyl-sn-glycerol + Choline phosphate (R01312, EC 3.1.4.3). Catalysed by phospholipase C: plcC (AMES_3193), plcC (AMES_7478), plcC (AMES_8827).
- 1,2-Diacyl-sn-glycerol <=> Phosphatidate. ATP + 1,2-Diacyl-sn-glycerol <=> ADP + Phosphatidate (R02240, EC 2.7.1.107). Catalysed by diacylglycerol kinase (ATP): AMES_4820.
- Links Triacylglycerol and 1,2-Diacyl-sn-glycerol. Triacylglycerol + CoA <=> 1,2-Diacyl-sn-glycerol + Acyl-CoA (R02251, EC 2.3.1.20). Catalysed by wax synthase / diacylglycerol O-acyltransferase: AMES_2288, AMES_2479, AMES_7745, AMES_7864; diacylglycerol O-acyltransferase / trehalose O-mycolyltransferase / mycolyltransferase Ag85: AMES_4430.
- Phosphatidylethanolamine <=> 1,2-Diacyl-sn-glycerol. Phosphatidylethanolamine + H2O <=> 1,2-Diacyl-sn-glycerol + Ethanolamine phosphate (R02052, EC 3.1.4.3). Catalysed by phospholipase C: plcC.
- Phosphatidylethanolamine <=> Phosphatidyl-N-methylethanolamine. S-Adenosyl-L-methionine + Phosphatidylethanolamine <=> S-Adenosyl-L-homocysteine + Phosphatidyl-N-methylethanolamine (R02056, EC 2.1.1.17). Catalysed by phosphatidylethanolamine/phosphatidyl-N-methylethanolamine N-methyltransferase: AMES_8096.
- Phosphatidyl-N-methylethanolamine <=> Phosphatidyl-N-dimethylethanolamine. S-Adenosyl-L-methionine + Phosphatidyl-N-methylethanolamine <=> S-Adenosyl-L-homocysteine + Phosphatidyl-N-dimethylethanolamine (R03424, EC 2.1.1.71). Catalysed by phosphatidylethanolamine/phosphatidyl-N-methylethanolamine N-methyltransferase: AMES_8096.
- Phosphatidyl-N-dimethylethanolamine <=> Phosphatidylcholine. S-Adenosyl-L-methionine + Phosphatidyl-N-dimethylethanolamine <=> S-Adenosyl-L-homocysteine + Phosphatidylcholine (R01320, EC 2.1.1.71). Catalysed by phosphatidylethanolamine/phosphatidyl-N-methylethanolamine N-methyltransferase: AMES_8096.
- ADP <=> ATP. ATP + NDP <=> ADP + Nucleoside triphosphate (R00331, EC 2.7.4.6). Catalysed by nucleoside-diphosphate kinase: ndk (AMES_6615).
- L-Ornithine <=> L-Glutamate 5-semialdehyde. L-Ornithine + 2-Oxoglutarate <=> L-Glutamate 5-semialdehyde + L-Glutamate (R00667, EC 2.6.1.13). Catalysed by ornithine--oxo-acid transaminase: rocD (AMES_2655).
- L-Glutamate 5-semialdehyde <=> L-Glutamyl 5-phosphate. L-Glutamate 5-semialdehyde + Orthophosphate + NADP+ <=> L-Glutamyl 5-phosphate + NADPH + H+ (R03313, EC 1.2.1.41). Catalysed by glutamate-5-semialdehyde dehydrogenase: proA (AMES_6966).
- N-Acetyl-L-glutamate 5-semialdehyde <=> N-Acetyl-L-glutamate 5-phosphate. N-Acetyl-L-glutamate 5-semialdehyde + Orthophosphate + NADP+ <=> N-Acetyl-L-glutamate 5-phosphate + NADPH + H+ (R03443, EC 1.2.1.38). Catalysed by N-acetyl-gamma-glutamyl-phosphate reductase: argC (AMES_5960).
- L-Ornithine <=> Putrescine. L-Ornithine <=> Putrescine + CO2 (R00670, EC 4.1.1.17). Catalysed by ornithine decarboxylase: speC (AMES_5090), speC (AMES_5469).
